AGORA2 Salmonella enterica subsp enterica serovar Newport str CVM 4176, a genome-scale metabolic model of Salmonella enterica subsp enterica serovar Newport str CVM 4176: subsystems with one or two reactions

Chlorocyclohexane and chlorobenzene degradation
1. 2-chloro-2,5-dihydro-5-oxofuran-2-acetate lyase (decyclizing)
   2-Chloro-cis,cis-muconate + H+ <=> Hydrochloric Acid + trans-4-Carboxymethylenebut-2-en-4-olide  (cytosol)
   Genes: WP_001129708.1
2. (2R)-2-chloro-2,5-dihydro-5-oxofuran-2-acetate lyase (ring-opening)
   2-Chloro-2,5-dihydro-5-oxofuran-2-acetate <=> 3-Chloro-cis,cis-muconate + H+  (cytosol)
   Genes: WP_001129708.1

Toluene degradation
1. (3S)-3-Hydroxyacyl-CoA:NAD+ oxidoreductase
   (Hydroxymethylphenyl)succinyl-CoA + NAD+ <=> Benzoylsuccinyl-CoA + H+ + NADH  (cytosol)
   Genes: SEEN176_RS26165
2. 4-Carboxymethyl-4-methylbut-2-en-1,4-olide methylmutase
   4-Methylmuconolactone <=> 3-Methylmuconolactone  (cytosol)
   Genes: WP_000098736.1

Carbon fixation pathways in prokaryotes
1. 3-Hydroxypropionyl-CoA hydro-lyase
   3-hydroxypropanoyl-CoA(4-) <=> H2O + acryloyl-CoA(4-)  (cytosol)
   Genes: SEEN176_RS26165 or (SEEN176_RS36535 or WP_001069113.1)

alpha-Linolenic acid metabolism
1. 8-[(1R,2R)-3-oxo-2-{(Z)-pent-2-enyl}cyclopentyl]octanoate:NADP+ 4-oxidoreductase
   8-[(1R,2R)-3-Oxo-2-{(Z)-pent-2-enyl}cyclopentyl]octanoate + NADP+ <=> 9(S),13(S)-12-Oxo-PDA + H+ + NADPH  (cytosol)
   Genes: WP_000814361.1

Glycine, serine and threonine metabolism
1. 2-Aminobut-2-enoate aminohydrolase (spontaneous)
   2-Aminobut-2-enoate + H2O <=> 2-Oxobutanoate + Ammonium  (cytosol)
   Genes: SEEN176_RS36855

Phosphonate and phosphinate metabolism
1. 2 aminoethylphosphonate pyruvate transaminase, EC 2.6.1.37
   (2-Aminoethyl)phosphonate + Pyruvate => L-alanine + Phosphonoacetaldehyde  (cytosol)
   Genes: SEEN176_RS27880

Ether lipid metabolism
1. Acyl-CoA:1-O-alk-1-enyl-glycero-3-phosphocholine 2-O-acyltransferase
   Acyl coenzyme A + 1-Alkenylglycerophosphocholine <=> Choline plasmalogen + CoA + H+  (cytosol)
   Genes: WP_001213794.1

Atrazine degradation
1. biuret amidohydrolase
   Biuret + H2O <=> Allophanate + Ammonium  (cytosol)
   Genes: WP_000114987.1 or SEEN176_RS48560
2. Biuret amidohydrolase
   Biuret + H2O + H+ <=> CO2 + Ammonium + Urea  (cytosol)
   Genes: SEEN176_RS48560 or WP_000114987.1

Transport, extracellular
1. Benzamide diffusion extracellular to periplasm
   Benzamide [extracellular space] <=> Benzamide [periplasm]

Benzoate degradation
1. 1,2-dihydrodihydroxybenzoate dehydrogenase, EC 1.3.1.25
   cis-1,2-dihydroxycyclohexa-3,5-diene-1-carboxylate + NAD+ => Catechol + CO2 + H+ + NADH  (cytosol)
   Genes: WP_001112172.1
2. 4-Carboxy-2-hydroxymuconate semialdehyde Hydrolase
   4-Carboxy-2-hydroxymuconate semialdehyde + H2O <=> 4-Carboxy-2-oxo-4-pentenoate + Formate + H+  (cytosol)
   Genes: SEEN176_RS37240

C5-branched dibasic acid metabolism
1. (3S)-citryl-CoA oxaloacetate-lyase (acetyl-CoA-forming)
   (3S)-Citryl-CoA <=> Acetyl-CoA + H+ + Oxaloacetate  (cytosol)
   Genes: WP_000478653.1 or SEEN176_RS39495

Oxidative phosphorylation
1. Cytochrome c peroxidase, EC 1.11.1.5
   2 Ferrocytochrome C + Hydrogen peroxide + 2 H+ => 2 Ferricytochrome c + 2 H2O  (cytosol)
   Genes: WP_000724476.1
2. Inorganic Diphosphatase, EC 3.6.1.1
   H2O + Diphosphate => H+ + 2 phosphate  (cytosol)
   Genes: (WP_000055079.1 or SEEN176_RS27500) or WP_001231950.1

Biosynthesis of siderophore group nonribosomal peptides
1. isochorismatase, EC 3.3.2.1
   H2O + Isochorismate => 2,3-Dihydro-2,3-dihydroxybenzoate + Pyruvate  (cytosol)
   Genes: SEEN176_RS28895 or WP_001007166.1
2. 2,3-dihydro-2,3-dihydroxybenzoate dehydrogenase, EC 1.3.1.28
   2,3-Dihydro-2,3-dihydroxybenzoate + NAD+ <=> 2,3-Dihydroxybenzoate + H+ + NADH  (cytosol)
   Genes: SEEN176_RS28900

Nicotine degradation
1. 2,6-dihydroxypseudooxynicotine hydrolase
   2,6-Dihydroxypseudooxynicotine + H2O <=> 2,6-Dihydroxypyridine + 4-Methylaminobutyrate + H+  (cytosol)
   Genes: SEEN176_RS37240
2. 2,3-Dimethylmalate pyruvate-lyase
   2,3-Dimethylmalate <=> Propionate + Pyruvate  (cytosol)
   Genes: WP_000640013.1

tRNA Charging
1. glutamyl-tRNA reductase, EC 1.2.1.70
   L-Glutamyl-tRNA(Glu) + H+ + NADPH => L-Glutamate 1-semialdehyde + NADP+ + tRNA (Glu)  (cytosol)
   Genes: WP_000173208.1 or SEEN176_RS31020
2. Glutamyl-tRNA synthetase, EC 6.1.1.17
   ATP + L-glutamate + tRNA (Glu) => AMP + L-Glutamyl-tRNA(Glu) + Diphosphate  (cytosol)
   Genes: SEEN176_RS31770

Inorganic ion metabolism
1. Hg:NADP+ oxidoreductase
   Mercury + NADP+ <=> H+ + Hg2+ + NADPH  (cytosol)
   Genes: SEEN176_RS37365

Xylene degradation
1. 2-Hydroxy-6-oxo-7-methylocta-2,4-dienoate acylhydrolase
   2-Hydroxy-6-oxo-7-methylocta-2,4-dienoate + H2O <=> H+ + Isobutyrate, 2-Methylpropanoate + 2-Oxopent-4-enoate  (cytosol)
   Genes: SEEN176_RS37240
2. 2-hydroxymuconic semi-aldehyde (m-xylene)
   Acetate + H+ + 2-Oxopent-4-enoate <=> 2-Hydroxy-6-oxo-hept-2,4-dienoate + H2O  (cytosol)
   Genes: SEEN176_RS37240

Arachidonic acid metabolism
1. Glutathione Peroxidase, EC 1.11.1.9
   5(S)-HPETE(1-) + 2 Reduced glutathione => 5(S)-HETE + Oxidized glutathione + H2O  (cytosol)
   Genes: WP_001181571.1 or SEEN176_RS38810

Histone phosphorylation
1. [Protein]-L-serine epimerase
   Protein serine <=> [Protein]-D-serine  (cytosol)
   Genes: WP_000201806.1 or SEEN176_RS48350
2. ATP:protein-L-histidine N(pi)-phosphotransferase
   ATP + Protein histidine => ADP + H+ + Protein N-pros-phosphohistidine  (cytosol)
   Genes: SEEN176_RS43335 or WP_000095689.1 or SEEN176_RS32165

Limonene and pinene degradation
1. cis-2-Methyl-5-isopropylhexa-2,5-dienal dehydrogenase
   cis-2-Methyl-5-isopropylhexa-2,5-dienal + H2O + NAD+ <=> cis-2-Methyl-5-isopropylhexa-2,5-dienoic acid + 2 H+ + NADH  (cytosol)
   Genes: SEEN176_RS33260 or WP_000799940.1 or WP_001289141.1
2. trans-2-Methyl-5-isopropylhexa-2,5-dienal dehydrogenase
   H2O + NAD+ + trans-2-Methyl-5-isopropylhexa-2,5-dienal <=> 2 H+ + NADH + trans-2-Methyl-5-isopropylhexa-2,5-dienoic acid  (cytosol)
   Genes: WP_000799940.1 or WP_001289141.1 or SEEN176_RS33260

Alkaloid synthesis
1. N-Methylputrescine:Oxygen Oxidoreductase (Deaminating), EC 1.4.3.6
   N-methylputrescinium(2+) + O2 => 1-methylpyrrolinium + Hydrogen peroxide + Ammonium  (cytosol)
   Genes: WP_001094307.1

Naphthalene degradation
1. Spore photoproduct lyase (EC 4.1.99.-)
   2-Methylnaphthalene + Fumarate => Naphthyl-2-methyl-succinic acid  (cytosol)
   Genes: WP_001076978.1
2. Acetyl-CoA:acetoacetyl-CoA transferase, alpha subunit (EC 2.8.3.8), EC 2.8.3.-
   Naphthyl-2-methyl-succinic acid + Succinyl-CoA <=> Naphthyl-2-methyl-succinyl-CoA + Succinate  (cytosol)
   Genes: SEEN176_RS38730 and SEEN176_RS38730

Chloroalkane and chloroalkene degradation
1. 3-Oxopropanoate hydro-lyase
   3-oxopropanoate <=> H2O + Propynoate  (cytosol)
   Genes: WP_001674702.1

D-Arginine and D-ornithine metabolism
1. Ornithine racemase
   Ornithine <=> D-ornithinium(1+)  (cytosol)
   Genes: SEEN176_RS26165

Oxalate metabolism
1. Oxalate:CoA ligase (AMP-forming), EC 6.2.1.8
   ATP + CoA + H+ + oxalate(2-) <=> AMP + oxalyl-CoA + Diphosphate  (cytosol)
   Genes: WP_000153654.1 or SEEN176_RS37270

Cyanoamino acid metabolism
1. (Z)-phenylacetaldehyde-oxime hydro-lyase
   (Z)-Phenylacetaldehyde oxime <=> Benzyl cyanide + H2O  (cytosol)
   Genes: SEEN176_RS31150 or WP_000197906.1 or SEEN176_RS26695

Aminophosphonate metabolism
1. phosphonoacetaldehyde hydrolase, EC 3.11.1.1
   H2O + Phosphonoacetaldehyde => Acetaldehyde + phosphate  (cytosol)
   Genes: WP_001674371.1 or SEEN176_RS27885

CoA catabolism
1. (R)-Pantetheine Amidohydrolase, EC 3.5.1.92
   H2O + pantetheine => cysteaminium + (R)-Pantothenate  (cytosol)
   Genes: WP_000368442.1 or SEEN176_RS38965
2. ATP:Pantothenate 4-Phosphotransferase, EC 2.7.1.33
   N-[(R)-pantothenoyl]-L-cysteinate + ATP <=> N-((R)-4-Phosphopantothenoyl)-L-cysteine + ADP + H+  (cytosol)
   Genes: SEEN176_RS32980

Lipoate metabolism
1. RE1944, EC 2.3.1.65
   ATP + Lipoate <=> lipoyl-AMP(1-) + Diphosphate  (cytosol)
   Genes: SEEN176_RS45705 or SEEN176_RS45710

Phosphatidylinositol phosphate metabolism
1. RE3270C
   H2O + 1-phosphatidyl-1D-myo-inositol 3-phosphate(3-) <=> 1-phosphatidyl-1D-myo-inositol(1-) + phosphate  (cytosol)
   Genes: WP_000106854.1

Carbon fixation in photosynthetic organisms
1. Sedoheptulose 1,7-bisphosphate 1-phosphohydrolase
   H2O + Sedoheptulose 1,7-bisphosphate => phosphate + Sedoheptulose 7-phosphate  (cytosol)
   Genes: SEEN176_RS37465

Isoquinoline alkaloid biosynthesis
1. S-Adenosyl-L-methionine:unsaturated-phospholipid methyltransferase
   S-Adenosyl-L-methionine + Phospholipid olefinic fatty acid <=> S-Adenosyl-L-homocysteine + H+ + Phospholipid methylene fatty acid  (cytosol)
   Genes: SEEN176_RS26110

Bile acid synthesis
1. Alcohol Dehydrogenase Bile Acid Biosynthesis
   NAD+ + 5beta-cholestane-3alpha,7alpha,26-triol <=> H+ + NADH + 3alpha,7alpha-dihydroxy-5beta-cholestan-26-al  (cytosol)
   Genes: SEEN176_RS30890 or SEEN176_RS27745 or WP_000864928.1 or WP_000152557.1 or SEEN176_RS30015